S. cerevisiae genome-scale model (bheavner/yeast_models): Glyoxalate and dicarboxylate metabolism
Organism: Saccharomyces cerevisiae
3 reactions and 3 genes.

1. Hydroxyacylglutathione hydrolase, mitochondrial, EC 3.1.2.6
   (R)-S-lactoylglutathione -> (R)-lactate + glutathione  (mitochondrion)
   Genes: GLO4

2. Lactoylglutathione lyase, EC 4.4.1.5
   glutathione + methylglyoxal <-> (R)-S-lactoylglutathione  (cytoplasm)
   Genes: GLO1

3. Hydroxyacylglutathione hydrolase, cytoplasmic isozyme, EC 3.1.2.6
   (R)-S-lactoylglutathione -> (R)-lactate + glutathione  (cytoplasm)
   Genes: GLO2